model_spneumoniaeR6 (BioSystemsUM/biomeneco): Pyruvate metabolism
Organism: an organism or community that the file does not name
17 reactions and 19 genes.

- AMP + Phosphoenolpyruvate + Orthophosphate → H2O + Pyruvate + ATP in the cytoplasmic. AMP+Phosphoenolpyruvate+Orthophosphate=>ATP+Pyruvate+H2O (EC 2.7.9.2), encoded by spr0704. KEGG R00199.
- Thiamin diphosphate + Pyruvate → 2-(alpha-Hydroxyethyl)thiamine diphosphate + CO2 in the cytoplasmic. Pyruvate+Thiamindiphosphate=>2-(alpha-Hydroxyethyl)thiaminediphosphate+CO2 (EC 1.2.4.1, 2.2.1.6, 4.1.1.1), encoded by ilvH or ilvB. KEGG R00014.
- 2-(alpha-Hydroxyethyl)thiamine diphosphate + Enzyme N6-(lipoyl)lysine → Thiamin diphosphate + [Dihydrolipoyllysine-residue acetyltransferase] S-acetyldihydrolipoyllysine in the cytoplasmic. 2-(alpha-Hydroxyethyl)thiaminediphosphate+EnzymeN6-(lipoyl)lysine=>[Dihydrolipoyllysine-residueacetyltransferase]S-acetyldihydrolipoyllysine+Thiamindiphosphate (EC 1.2.4.1), no gene assigned. KEGG R03270.
- Enzyme N6-(dihydrolipoyl)lysine + Acetyl-CoA ⇌ CoA + [Dihydrolipoyllysine-residue acetyltransferase] S-acetyldihydrolipoyllysine in the cytoplasmic. Acetyl-CoA+EnzymeN6-(dihydrolipoyl)lysine<=>CoA+[Dihydrolipoyllysine-residueacetyltransferase]S-acetyldihydrolipoyllysine (EC 2.3.1.12), encoded by acoC. KEGG R02569.
- Oxygen + Pyruvate + Orthophosphate → Acetyl phosphate + Hydrogen peroxide + CO2 in the cytoplasmic. Pyruvate+Orthophosphate+Oxygen=>Acetylphosphate+Hydrogenperoxide+CO2 (EC 1.2.3.3), encoded by spxB. KEGG R00207.
- ATP + Acetate ⇌ Acetyl phosphate + ADP in the cytoplasmic. ATP+Acetate<=>ADP+Acetylphosphate (EC 2.7.2.1), encoded by ackA. KEGG R00315.
- H2O + Acetyl phosphate → Orthophosphate + Acetate in the cytoplasmic. Acetylphosphate+H2O=>Acetate+Orthophosphate (EC 3.6.1.7), encoded by acyP. KEGG R00317.
- CoA + Acetyl phosphate ⇌ Acetyl-CoA + Orthophosphate in the cytoplasmic. CoA+Acetylphosphate<=>Acetyl-CoA+Orthophosphate (EC 2.3.1.8), encoded by pta. KEGG R00230.
- CoA + Acetaldehyde + NAD+ ⇌ NADH + H+ + Acetyl-CoA in the cytoplasmic. Acetaldehyde+CoA+NAD+<=>Acetyl-CoA+NADH+H+ (EC 1.2.1.10), encoded by adhE. KEGG R00228.
- 2 Acetyl-CoA → CoA + Acetoacetyl-CoA in the cytoplasmic. 2Acetyl-CoA=>CoA+Acetoacetyl-CoA (EC 2.3.1.9), no gene assigned. KEGG R00238.
- H+ + Acetyl-CoA + ATP + HCO3- → Orthophosphate + ADP + Malonyl-CoA in the cytoplasmic. ATP+Acetyl-CoA+HCO3-+H+=>ADP+Orthophosphate+Malonyl-CoA (EC 6.4.1.2), encoded by accD and accA and spr0388. KEGG R00742.
- CoA + Pyruvate → Formate + Acetyl-CoA in the cytoplasmic. CoA+Pyruvate=>Acetyl-CoA+Formate (EC 2.3.1.54), encoded by pflF or pfl. KEGG R00212.
- NADH + H+ + Pyruvate → (S)-Lactate + NAD+ in the cytoplasmic. Pyruvate+NADH+H+=>(S)-Lactate+NAD+ (EC 1.1.1.27), encoded by ldh. KEGG R00703.
- Oxygen + (S)-Lactate → Pyruvate + Hydrogen peroxide in the cytoplasmic. (S)-lactate+oxygen=>pyruvate+hydrogenperoxide (EC 1.13.12.4), encoded by lctO.
- H2O + Phosphoenolpyruvate + CO2 → Oxaloacetate + Orthophosphate in the cytoplasmic. H2O+Phosphoenolpyruvate+CO2=>Orthophosphate+Oxaloacetate (EC 4.1.1.31), encoded by ppc. KEGG R00345.
- Phosphoenolpyruvate + ADP → Pyruvate + ATP in the cytoplasmic. ADP+Phosphoenolpyruvate=>ATP+Pyruvate (EC 2.7.1.40), encoded by pykF. KEGG R00200.
- Enzyme N6-(dihydrolipoyl)lysine + NAD+ ⇌ NADH + H+ + Enzyme N6-(lipoyl)lysine in the cytoplasmic. EnzymeN6-(dihydrolipoyl)lysine+NAD+<=>EnzymeN6-(lipoyl)lysine+NADH+H+ (EC 1.8.1.4), encoded by acoL. KEGG R07618.